One subsystem of Path2Models BMID000000140862, a genome-scale metabolic model of Helicobacter pylori (strain B38): 1 reaction and 1 gene.
The model assigns no subsystems; reactions are grouped by the KEGG pathway of their KEGG reaction, so a group may be only a fragment of its pathway. Arrows are two-way because the pipeline did not curate directions.

1. R07902, EC 3.1.2.20, 3.2.1.-
   H2O + jasmonoyl-CoA <-> H(+) + CoA + (+)-7-iso-jasmonate  (intracellular)
   Genes: MetaCyc_GJAG_859_MONOMER

Subsystem: alpha-Linolenic acid metabolism